De Novo Triacylglycerol Biosynthesis TG(21:0/i-22:0/i-14:0) (SMP0035972, PW036874)

Organism: Homo sapiens
Category: Metabolic

Description
A triglyceride (TG, triacylglycerol, TAG, or triacylglyceride) is an ester derived from glycerol and three fatty acids. Triglycerides are the main constituents of body fat in humans and other animals, as well as vegetable fat. They are also present in the blood to enable the bidirectional transference of adipose fat and blood glucose from the liver, and are a major component of human skin oils. (Wikipedia) De novo biosynthesis of triglycerides is also known as the phosphatidic acid pathway, and it is mainly associated with the liver and adipose tissue. All membrane-localized enzymes are coloured dark green in the image. First, dihydroxyacetone phosphate (or glycerone phosphate) from glycolysis is used by the cytosolic enzyme glycerol-3-phosphate dehydrogenase [NAD(+)] to synthesize sn-glycerol 3-phosphate. Second, the mitochondrial outer membrane enzyme glycerol-3-phosphate acyltransferase esterifies an acyl-group to the sn-1 position of sn-glycerol 3-phosphate to form 1-acyl-sn-glycerol 3-phosphate (lysophosphatidic acid or LPA). The next three steps are localized to the endoplasmic reticulum membrane. The enzyme 1-acyl-sn-glycerol-3-phosphate acyltransferase converts LPA into phosphatidic acid (1,2-diacyl-sn-glycerol 3-phosphate) by esterifying an acyl-group to the sn-2 position of the glycerol backbone. Next, magnesium-dependent phosphatidate phosphatase catalyzes the conversion of phosphatidic acid into diacylglycerol. Last, the enzyme diacylglycerol O-acyltransferase synthesizes triacylglycerol from diacylglycerol and a fatty acyl-CoA.

Reactions
1. NADH + Dihydroxyacetone phosphate + Hydrogen Ion => NAD + Glycerol 3-phosphate; enzyme: Glycerol-3-phosphate dehydrogenase [NAD(+)], cytoplasmic (GPD1)
2. Heneicosanoyl-CoA + Glycerol 3-phosphate => Coenzyme A + LPA(21:0/0:0); enzyme: Glycerol-3-phosphate acyltransferase 1, mitochondrial (GPAM)
3. LPA(21:0/0:0) + Isodocosanoyl-CoA => Coenzyme A + PA(21:0/i-22:0); enzyme: 1-acyl-sn-glycerol-3-phosphate acyltransferase alpha (AGPAT1)
4. Water + PA(21:0/i-22:0) => DG(21:0/i-22:0/0:0) + Phosphate; enzyme: Phosphatidate phosphatase LPIN1 (LPIN1)
5. DG(21:0/i-22:0/0:0) + Isotetradecanoyl-CoA => TG(21:0/i-22:0/i-14:0) + Coenzyme A; enzyme: Diacylglycerol O-acyltransferase 1 (DGAT1)

Linked pathways
Glycolysis via Dihydroxyacetone phosphate

Proteins
Glycerol-3-phosphate acyltransferase 1, mitochondrial (GPAM, Q9HCL2); Glycerol-3-phosphate dehydrogenase [NAD(+)], cytoplasmic (GPD1, P21695); 1-acyl-sn-glycerol-3-phosphate acyltransferase alpha (AGPAT1, Q99943); Diacylglycerol O-acyltransferase 1 (DGAT1, O75907); Phosphatidate phosphatase LPIN1 (LPIN1, Q14693)

Metabolites
Coenzyme A; DG(21:0/i-22:0/0:0); Dihydroxyacetone phosphate; Glycerol 3-phosphate; Heneicosanoyl-CoA; Hydrogen Ion; Isodocosanoyl-CoA; Isotetradecanoyl-CoA; LPA(21:0/0:0); NAD; NADH; PA(21:0/i-22:0); Phosphate; TG(21:0/i-22:0/i-14:0); Water

References
PMID 18238778, PMID 21873652, PMID 16214399, PMID 8944226, PMID 24549054, PMID 7772607, PMID 14702039, PMID 17974005